De Novo Triacylglycerol Biosynthesis TG(18:1(9Z)/22:5(4Z,7Z,10Z,13Z,16Z)/22:5(7Z,10Z,13Z,16Z,19Z)) (SMP0022462, PW023337)

Organism: Homo sapiens
Category: Metabolic

Summary:
A triglyceride (TG, triacylglycerol, TAG, or triacylglyceride) is an ester derived from glycerol and three fatty acids. Triglycerides are the main constituents of body fat in humans and other animals, as well as vegetable fat. They are also present in the blood to enable the bidirectional transference of adipose fat and blood glucose from the liver, and are a major component of human skin oils. (Wikipedia) De novo biosynthesis of triglycerides is also known as the phosphatidic acid pathway, and it is mainly associated with the liver and adipose tissue. All membrane-localized enzymes are coloured dark green in the image. First, dihydroxyacetone phosphate (or glycerone phosphate) from glycolysis is used by the cytosolic enzyme glycerol-3-phosphate dehydrogenase [NAD(+)] to synthesize sn-glycerol 3-phosphate. Second, the mitochondrial outer membrane enzyme glycerol-3-phosphate acyltransferase esterifies an acyl-group to the sn-1 position of sn-glycerol 3-phosphate to form 1-acyl-sn-glycerol 3-phosphate (lysophosphatidic acid or LPA). The next three steps are localized to the endoplasmic reticulum membrane. The enzyme 1-acyl-sn-glycerol-3-phosphate acyltransferase converts LPA into phosphatidic acid (1,2-diacyl-sn-glycerol 3-phosphate) by esterifying an acyl-group to the sn-2 position of the glycerol backbone. Next, magnesium-dependent phosphatidate phosphatase catalyzes the conversion of phosphatidic acid into diacylglycerol. Last, the enzyme diacylglycerol O-acyltransferase synthesizes triacylglycerol from diacylglycerol and a fatty acyl-CoA.

Reactions and transport:
1. NADH + Dihydroxyacetone phosphate + Hydrogen Ion => NAD + Glycerol 3-phosphate; catalysed by Glycerol-3-phosphate dehydrogenase [NAD(+)], cytoplasmic (GPD1)
2. Oleoyl-CoA + Glycerol 3-phosphate => Coenzyme A + LPA(18:1(9Z)/0:0); catalysed by Glycerol-3-phosphate acyltransferase 1, mitochondrial (GPAM)
3. Osbondoyl-CoA + LPA(18:1(9Z)/0:0) => Coenzyme A + PA(18:1(9Z)/22:5(4Z,7Z,10Z,13Z,16Z)); catalysed by 1-acyl-sn-glycerol-3-phosphate acyltransferase alpha (AGPAT1)
4. Water + PA(18:1(9Z)/22:5(4Z,7Z,10Z,13Z,16Z)) => DG(18:1(9Z)/22:5(4Z,7Z,10Z,13Z,16Z)/0:0) + Phosphate; catalysed by Phosphatidate phosphatase LPIN1 (LPIN1)
5. Clupanodonoyl-CoA + DG(18:1(9Z)/22:5(4Z,7Z,10Z,13Z,16Z)/0:0) => TG(18:1(9Z)/22:5(4Z,7Z,10Z,13Z,16Z)/22:5(7Z,10Z,13Z,16Z,19Z)) + Coenzyme A; catalysed by Diacylglycerol O-acyltransferase 1 (DGAT1)

Linked pathways:
Glycolysis via Dihydroxyacetone phosphate

Proteins:
Glycerol-3-phosphate acyltransferase 1, mitochondrial (GPAM, Q9HCL2); Glycerol-3-phosphate dehydrogenase [NAD(+)], cytoplasmic (GPD1, P21695); 1-acyl-sn-glycerol-3-phosphate acyltransferase alpha (AGPAT1, Q99943); Diacylglycerol O-acyltransferase 1 (DGAT1, O75907); Phosphatidate phosphatase LPIN1 (LPIN1, Q14693)

Metabolites:
Clupanodonoyl-CoA; Coenzyme A; DG(18:1(9Z)/22:5(4Z,7Z,10Z,13Z,16Z)/0:0); Dihydroxyacetone phosphate; Glycerol 3-phosphate; Hydrogen Ion; LPA(18:1(9Z)/0:0); NAD; NADH; Oleoyl-CoA; Osbondoyl-CoA; PA(18:1(9Z)/22:5(4Z,7Z,10Z,13Z,16Z)); Phosphate; TG(18:1(9Z)/22:5(4Z,7Z,10Z,13Z,16Z)/22:5(7Z,10Z,13Z,16Z,19Z)); Water

References:
PMID 18238778, PMID 21873652, PMID 16214399, PMID 8944226, PMID 24549054, PMID 7772607, PMID 14702039, PMID 17974005